Arginine and proline metabolism in Erysipelotrichaceae bacterium 2 2 44A
Subsystem of AGORA2 Erysipelotrichaceae bacterium 2 2 44A, a genome-scale metabolic model of Erysipelotrichaceae bacterium 2 2 44A, version 2.01. It holds 13 reactions and 25 genes.

1. 5-deoxyadenosine nuclosidase
   5-Deoxyadenosine + Water => 5-deoxyribose + Adenine  (cytosol)

2. acetylornithine transaminase, EC 2.6.1.11
   N(2)-acetyl-L-ornithine + 2-Oxoglutarate <=> 2-acetamido-5-oxopentanoate + L-glutamate  (cytosol)
   Genes: HMPREF9022_RS24420

3. glutamate 5-kinase, EC 2.7.2.11
   ATP + L-glutamate => ADP + L-Glutamate 5-phosphate  (cytosol)
   Genes: HMPREF9022_RS17510

4. Glutamate-5-semialdehyde dehydrogenase, reversible, EC 1.2.1.41
   L-Glutamate 5-phosphate + proton + Nicotinamide adenine dinucleotide phosphate - reduced <=> L-Glutamate 5-semialdehyde + Nicotinamide adenine dinucleotide phosphate + hydrogenphosphate  (cytosol)
   Genes: HMPREF9022_RS17505

5. ornithine transacetylase, EC 2.3.1.35
   N(2)-acetyl-L-ornithine + L-glutamate <=> N-acetyl-L-glutamate(2-) + Ornithine  (cytosol)
   Genes: HMPREF9022_RS24410

6. acetylglutamate kinase, EC 2.7.2.8
   N-acetyl-L-glutamate(2-) + ATP => N-acetyl-L-gamma-glutamyl phosphate(3-) + ADP  (cytosol)
   Genes: HMPREF9022_RS24415

7. L-Erythro-4-Hydroxyglutamate:2-Oxoglutarate Aminotransferase, EC 2.6.1.1
   2-Oxoglutarate + erythro-4-hydroxy-L-glutamate(1-) => 4-hydroxy-2-oxoglutarate(2-) + L-glutamate  (cytosol)
   Genes: HMPREF9022_RS17745 or HMPREF9022_RS10195 or HMPREF9022_RS02890 or HMPREF9022_RS20145 or HMPREF9022_RS12125 or HMPREF9022_RS11680 or HMPREF9022_RS06690

8. 2-dehydro-3-deoxy-phosphogluconate aldolase, EC 4.1.2.14
   4-hydroxy-2-oxoglutarate(2-) <=> glyoxylate + Pyruvate  (cytosol)
   Genes: (HMPREF9022_RS01535 or HMPREF9022_RS22165 or HMPREF9022_RS22045 or HMPREF9022_RS22135 or HMPREF9022_RS18630 or HMPREF9022_RS16325 or HMPREF9022_RS14660) and (HMPREF9022_RS18630 or HMPREF9022_RS16325 or HMPREF9022_RS14660 or HMPREF9022_RS22165 or HMPREF9022_RS01535 or HMPREF9022_RS22045 or HMPREF9022_RS22135)

9. methylthioadenosine nucleosidase, EC 3.2.2.16
   5-Methylthioadenosine + Water => 5-Methylthio-D-ribose + Adenine  (cytosol)
   Genes: (HMPREF9022_RS15580 or HMPREF9022_RS07170) and (HMPREF9022_RS07170 or HMPREF9022_RS15580)

10. 5-methylthioribose kinase, EC 2.7.1.100
   5-Methylthio-D-ribose + ATP => 5-Methylthio-5-deoxy-D-ribose 1-phosphate + ADP + proton  (cytosol)
   Genes: HMPREF9022_RS13105

11. 5-Methylthioribose-1-Phosphate Isomerase, EC 5.3.1.23
   5-Methylthio-5-deoxy-D-ribose 1-phosphate <=> 5-Methylthio-5-deoxy-D-ribulose 1-phosphate  (cytosol)
   Genes: HMPREF9022_RS13110

12. L-ProlineNADP+ 5-oxidoreductase, EC 1.5.1.2
   Nicotinamide adenine dinucleotide phosphate + L-proline <=> 1-Pyrroline-5-carboxylate + 2 proton + Nicotinamide adenine dinucleotide phosphate - reduced  (cytosol)
   Genes: HMPREF9022_RS17550 or HMPREF9022_RS16085

13. L-ProlineNAD+ 5-Oxidoreductase, EC 1.5.1.2, 1.5.99.8
   Nicotinamide adenine dinucleotide + L-proline => 1-Pyrroline-5-carboxylate + 2 proton + Nicotinamide adenine dinucleotide - reduced  (cytosol)
   Genes: HMPREF9022_RS17550 or HMPREF9022_RS16085

Genes: HMPREF9022_RS24415, HMPREF9022_RS24420, HMPREF9022_RS01535, HMPREF9022_RS22165, HMPREF9022_RS22045, HMPREF9022_RS22135, HMPREF9022_RS18630, HMPREF9022_RS16325, HMPREF9022_RS14660, HMPREF9022_RS17745, HMPREF9022_RS10195, HMPREF9022_RS02890, HMPREF9022_RS20145, HMPREF9022_RS12125, HMPREF9022_RS11680, HMPREF9022_RS06690, HMPREF9022_RS17505, HMPREF9022_RS17510, HMPREF9022_RS15580, HMPREF9022_RS07170, HMPREF9022_RS13110, HMPREF9022_RS13105, HMPREF9022_RS24410, HMPREF9022_RS17550, HMPREF9022_RS16085